Tyrosine metabolism in an organism or community that the file does not name
Subsystem of M_xanthus_V4_efflux_P_Yeast (BondonMickael/M_xanthus-E_coli-Predation), a genome-scale metabolic model of an organism or community that the file does not name. It holds 6 reactions and 6 genes.
The model file names no subsystems; reactions are grouped by the subsystem or pathway that their identifiers have in BiGG, VMH, KEGG or MetaCyc, so a group may be only a fragment of its pathway.

reaction | equation | compartment | EC | gene rule | PMID
rxn02885_c: rxn02885 | 2-Oxohept-3-enedioate <=> 2-Hydroxyhepta-2,4-dienedioate | cytosol | 5.3.3.- | MXAN_5926 | -
rxn01825_c: Homogentisate:oxygen 1,2-oxidoreductase (decyclizing) | Homogentisate + O2 => 4-Maleylacetoacetate + H+ | cytosol | 1.13.11.5 | MXAN_2787 | -
rxn02276_c: 4-Maleylacetoacetate cis-trans-isomerase | 4-Maleylacetoacetate <=> Fumarylacetoacetate | cytosol | 5.2.1.2 | MXAN_6348 and MXAN_0874 | -
rxn00993_c: 4-fumarylacetoacetate fumarylhydrolase [c] | Acetoacetate + Fumarate + H+ <=> Fumarylacetoacetate + H2O | cytosol | 3.7.1.2 | MXAN_6349 and MXAN_5926 | -
rxn03055_c: 5-carboxymethyl-2-hydroxymuconic-semialdehyde:NAD+ oxidoreductase | 5-Carboxymethyl-2-hydroxymuconic semialdehyde + H2O + NAD => 5-Carboxymethyl-2-hydroxymuconate + 2 H+ + NADH | cytosol | 1.1.1.312, 1.2.1.60, 1.2.1.45 | MXAN_0921 | -
rxn03041_c: 5-Oxopent-3-ene-1,2,5-tricarboxylate carboxy-lyase | 5-Carboxy-2-oxohept-3-enedioate + H+ => 2-Hydroxyhepta-2,4-dienedioate + CO2 | cytosol | 4.1.1.68 | MXAN_5926 or MXAN_5926 | -

Genes: MXAN_5926, MXAN_2787, MXAN_0921, MXAN_6349, MXAN_6348, MXAN_0874